Glutathione metabolism in Helicobacter pylori Aklavik86
Subsystem of 1055532.3 (emmamglass/PATHGENN), a genome-scale metabolic model of Helicobacter pylori Aklavik86. It holds 9 reactions and 5 genes.
The model file names no subsystems; reactions are grouped by the subsystem or pathway that their identifiers have in BiGG, VMH, KEGG or MetaCyc, so a group may be only a fragment of its pathway.
The model names genes by KEGG entries, such as hpyk:HPAKL86_00120. These are probably homologs, not this organism's own genes.

reaction | equation | compartment | EC | gene rule | PMID
Isocitrate Dehydrogenase (Nadp+) | NADP + Isocitrate → NADPH + CO2 + 2-Oxoglutarate | cytosol | 1.1.1.42 | hpyk:HPAKL86_00120 | -
(5-Glutamyl)-peptide:amino-acid 5-glutamyltransferase | R-S-Glutathione + H2O ⇌ R-S-Cysteinylglycine + L-Glutamate | cytosol | 2.3.2.2 | hpyk:HPAKL86_05240 | -
Glutathione Gamma-Glutamylaminopeptidase | H2O + GSH ⇌ L-Glutamate + Cys-Gly | cytosol | 2.3.2.2, 3.4.19.13 | hpyk:HPAKL86_05240 | -
Glutathione:L-Amino-Acid 5-Glutamyltransferase | L-Amino acid + GSH ⇌ (5-L-Glutamyl)-L-amino acid + Cys-Gly | cytosol | 2.3.2.2 | hpyk:HPAKL86_05240 | -
L-cysteinylglycine dipeptidase | H2O + Cys-Gly ⇌ Glycine + L-Cysteine | cytosol | 3.4.11.1, 3.4.11.2, 3.4.11.23 | hpyk:HPAKL86_01910 | -
Cytosol Aminopeptidase | H2O + R-S-Cysteinylglycine ⇌ R-S-Alanine + Glycine | cytosol | 3.4.11.1, 3.4.11.2, 3.4.11.23 | hpyk:HPAKL86_01910 | -
S-adenosylmethioninamine:cadaverine 3-aminopropyltransferase | Cadaverine + S-Adenosylmethioninamine ⇌ Aminopropylcadaverine + H+ + 5-Methylthioadenosine | cytosol | 2.5.1.16 | hpyk:HPAKL86_02885 | -
gamma-L-Glutamyl-L-cysteinyl-glycine:spermidine ligase (ADP-forming) | ATP + GSH + Spermidine → Glutathionylspermidine + ADP + Phosphate + H+ | cytosol | 6.3.1.8, 6.3.1.9 | gni:GNIT_0241 | -
gamma-L-Glutamyl-L-cysteinyl-glycine:spermidine amidase | H2O + Glutathionylspermidine ⇌ GSH + Spermidine | cytosol | 3.5.1.-, 3.5.1.78 | gni:GNIT_0241 | -

Genes: hpyk:HPAKL86_00120, hpyk:HPAKL86_05240, gni:GNIT_0241, hpyk:HPAKL86_02885, hpyk:HPAKL86_01910